A KEGG organism pathway
Organism: Corynebacterium glutamicum R (Prokaryotes > Bacteria > Actinomycetota > Corynebacterium)
Genes are placed on KEGG's reference pathway by orthology. The organism may not use every step.

Reactions:
* Chloroacetaldehyde => Chloroacetic acid. Chloroacetaldehyde + NAD+ + H2O <=> Chloroacetic acid + NADH + H+ (R05286, EC 1.2.1.3). Catalysed by aldehyde dehydrogenase (NAD+): cgR_2330, cgR_2572, cgR_0659.
* trans-3-Chloro-2-propene-1-ol => trans-3-Chloroallyl aldehyde. trans-3-Chloro-2-propene-1-ol + NAD+ <=> trans-3-Chloroallyl aldehyde + NADH + H+ (R05233, EC 1.1.1.1). Catalysed by alcohol dehydrogenase, propanol-preferring: cgR_2695.
* trans-3-Chloroallyl aldehyde => trans-3-Chloroacrylic acid. trans-3-Chloroallyl aldehyde + H2O <=> trans-3-Chloroacrylic acid + 2 H+ (R05237, EC 1.2.1.3). Catalysed by aldehyde dehydrogenase (NAD+): cgR_2330, cgR_2572, cgR_0659.
* cis-3-Chloro-2-propene-1-ol => cis-3-Chloroallyl aldehyde. cis-3-Chloro-2-propene-1-ol + NAD+ <=> cis-3-Chloroallyl aldehyde + NADH + H+ (R05234, EC 1.1.1.1). Catalysed by alcohol dehydrogenase, propanol-preferring: cgR_2695.
* cis-3-Chloroallyl aldehyde => cis-3-Chloroacrylic acid. cis-3-Chloroallyl aldehyde + H2O <=> cis-3-Chloroacrylic acid + 2 H+ (R05238, EC 1.2.1.3). Catalysed by aldehyde dehydrogenase (NAD+): cgR_2330, cgR_2572, cgR_0659.

Name of this pathway: Chloroalkane and chloroalkene degradation - Corynebacterium glutamicum R
KEGG pathway cgt00625
Class: Metabolism > Xenobiotics biodegradation and metabolism
